# Pentose phosphate pathway - Dietzia sp. DQ12-45-1b
KEGG pathway did00030
Organism: Dietzia sp. DQ12-45-1b (Prokaryotes > Bacteria > Actinomycetota > Dietzia)
Derived from the reference map by orthology, which does not show that the pathway is active here.
Only part of this genome's gene assignments is listed here.
Class: Metabolism > Carbohydrate metabolism

[Reactions]
* D-Glucono-1,5-lactone 6-phosphate => 6-Phospho-D-gluconate. D-Glucono-1,5-lactone 6-phosphate + H2O <=> 6-Phospho-D-gluconate (R02035, EC 3.1.1.31). Catalysed by 6-phosphogluconolactonase: GJR88_02631.
* D-Gluconic acid => 6-Phospho-D-gluconate. ATP + D-Gluconic acid <=> ADP + 6-Phospho-D-gluconate (R01737, EC 2.7.1.12). Catalysed by gluconokinase: GJR88_01634.
